259315.0 (lanl/friendlyNets), a genome-scale metabolic model of uncultured Faecalibacterium sp.: subsystems with one or two reactions
The model file names no subsystems; reactions are grouped by the subsystem or pathway that their identifiers have in BiGG, VMH, KEGG or MetaCyc, so a group may be only a fragment of its pathway.

1. (S)-3-Hydroxybutanoyl-CoA:NADP+ oxidoreductase, EC 1.1.1.157
   NADP + (S)-3-Hydroxybutyryl-CoA <=> NADPH + Acetoacetyl-CoA + H+  (cytosol)
   Genes: SCG97205.1
2. 4-Carboxymuconolactone carboxy-lyase, EC 4.1.1.44
   4-Carboxymuconolactone + H+ => 3-oxoadipate-enol-lactone + CO2  (cytosol)
   Genes: SCH43202.1
Subsystem: Benzoate degradation

1. L-lysine carboxy-lyase (cadaverine-forming), EC 4.1.1.18
   L-Lysine + H+ => Cadaverine + CO2  (cytosol)
   Genes: SCH83364.1
2. 6-Amino-2-oxohexanoate cyclation
   2-Oxo-6-aminocaproate => delta1-Piperideine-2-carboxylate + H2O + H+  (cytosol)
Subsystem: Lysine degradation

1. S-ribosylhomocysteine lyase, EC 4.4.1.21
   S-Ribosylhomocysteine => Homocysteine + 4-5-dihydroxy-2-3-pentanedione  (cytosol)
   Genes: SCH44167.1
Subsystem: S-adenosyl-L-methionine cycle I

1. diphosphate phosphohydrolase, EC 3.6.1.1
   H2O + PPi => 2 Phosphate + H+  (cytosol)
   Genes: SCH53684.1
Subsystem: (aminomethyl)phosphonate degradation

1. ATP:acetate phosphotransferase, EC 2.7.2.1, 2.7.2.15
   ATP + Acetate <=> Acetylphosphate + ADP  (cytosol)
   Genes: SCH19876.1
2. acetyl-CoA:phosphate acetyltransferase, EC 2.3.1.8
   Phosphate + Acetyl-CoA <=> CoA + Acetylphosphate  (cytosol)
   Genes: SCH42048.1
Subsystem: Taurine and hypotaurine metabolism

1. 2-deoxy-D-gluconate 3-dehydrogenase, EC 1.1.1.125
   2-Deoxy-D-gluconate + NAD <=> 3-Dehydro-2-deoxy-D-gluconate + NADH + H+  (cytosol)
   Genes: SCH68240.1
Subsystem: 2-deoxy-D-glucose 6-phosphate degradation

1. Acetyl-CoA:acetyl-CoA C-acetyltransferase, EC 2.3.1.9
   2 Acetyl-CoA <=> CoA + Acetoacetyl-CoA  (cytosol)
   Genes: SCG97281.1 or SCG97281.1
Subsystem: Fatty Acid Degradation

1. L-Aspartate-4-semialdehyde hydro-lyase (adding pyruvate and cyclizing), EC 4.2.1.52
   L-Aspartate4-semialdehyde + Pyruvate => Dihydrodipicolinate + 2 H2O + H+  (cytosol)
   Genes: SCH14408.1
Subsystem: L-lysine biosynthesis I

1. Sedoheptulose 1,7-bisphosphate D-glyceraldehyde-3-phosphate-lyase, EC 4.1.2.-, 4.1.2.13
   Sedoheptulose 1,7-bisphosphate <=> D-Erythrose4-phosphate + Glycerone-phosphate  (cytosol)
   Genes: SCH66093.1
2. D-Fructose 6-phosphate:D-glyceraldehyde-3-phosphate glycolaldehyde transferase, EC 2.2.1.1
   D-fructose-6-phosphate + Glyceraldehyde3-phosphate <=> D-Xylulose5-phosphate + D-Erythrose4-phosphate  (cytosol)
   Genes: SCH56437.1 or SCH56469.1
Subsystem: Carbon fixation in photosynthetic organisms

1. D-Gluconate:NADP+ 5-oxidoreductase, EC 1.1.1.69
   GLCN + NADP <=> 5-Dehydrogluconate + NADPH + H+  (cytosol)
   Genes: SCH05360.1
Subsystem: L-idonate degradation

1. Farnesyl diphosphate:Isopentenyl diphosphate farnesyl cistransferase, EC 2.5.1.-
   Farnesyldiphosphate + Isopentenyldiphosphate => trans,trans,cis-Geranylgeranyl diphosphate + PPi + H+  (cytosol)
   Genes: SCH80636.1
Subsystem: rubber biosynthesis

1. Phosphoenolpyruvate:glycerone phosphotransferase, EC 2.7.1.121
   Glycerone + Phosphoenolpyruvate <=> Pyruvate + Glycerone-phosphate  (cytosol)
   Genes: SCH06493.1
Subsystem: glycerol degradation V

1. L-cysteinylglycine dipeptidase, EC 3.4.11.1, 3.4.11.2, 3.4.11.23
   H2O + Cys-Gly <=> Glycine + L-Cysteine  (cytosol)
   Genes: SCH20717.1
Subsystem: Glutathione metabolism

1. F(1)-ATPase, EC 3.6.3.14, 7.1.2.2
   ADP [cytosol] + Phosphate [cytosol] + 4 H+ [extracellular space] <=> H2O [cytosol] + ATP [cytosol] + 3 H+ [cytosol]
   Genes: SCH55308.1 or SCH36054.1 or (SCH55263.1 and (SCH36144.1 or SCH55181.1) and (SCH55372.1 or SCH55357.1) and (SCH55214.1 or SCH36130.1) and (SCH36169.1 or SCH55156.1) and (SCH55243.1 or SCH36099.1)) or SCH36069.1 or SCH55288.1 or SCH55336.1 or SCH36036.1
Subsystem: ATP biosynthesis

1. 4-fumarylacetoacetate fumarylhydrolase, EC 3.7.1.2
   Acetoacetate + H+ + Fumarate <=> Fumarylacetoacetate + H2O  (cytosol)
   Genes: SCH48734.1
Subsystem: Tyrosine metabolism

1. alanine racemase, EC 5.1.1.1
   L-Alanine <=> D-Alanine  (cytosol)
   Genes: SCH03516.1
2. D-AlanineD-Alanine ligase (ADP-forming), EC 6.3.2.4
   ATP + 2 D-Alanine => ADP + Phosphate + H+ + Ala-Ala  (cytosol)
   Genes: SCH45344.1
Subsystem: D-Alanine metabolism

1. Acetoacetate:CoA ligase (AMP-forming), EC 6.2.1.16
   ATP + CoA + Acetoacetate => PPi + AMP + H+ + Acetoacetyl-CoA  (cytosol)
   Genes: SCH34063.1 or SCH29719.1 or SCH29750.1 or SCH30471.1
Subsystem: Butanoate metabolism

1. geranylgeranyl-diphosphate:isopentenyl-diphosphate transtransferase, EC 2.5.1.81
   Geranylgeranyl diphosphate + Isopentenyldiphosphate => pendp + PPi + H+  (cytosol)
   Genes: SCH95356.1
Subsystem: ophiobolin F biosynthesis

1. acyl-coenzyme A ligase, EC 6.2.1.3
   ATP + CoA + ocdca => strcoa + PPi + AMP + H+  (cytosol)
   Genes: SCH34063.1 or SCH29719.1 or SCH29750.1 or SCH30471.1
2. acyl-coenzyme A ligase, EC 6.2.1.3
   ATP + CoA + Myristic acid => PPi + AMP + H+ + Myristoyl-CoA  (cytosol)
   Genes: SCH34063.1 or SCH29719.1 or SCH29750.1 or SCH30471.1
Subsystem: long-chain fatty acid activation

1. 3-aminopropanal:NAD+ oxidoreductase, EC 1.2.1.-, 1.2.1.19, 1.2.1.3
   beta-Alanine + NADH + 2 H+ <=> 3-Aminopropanal + H2O + NAD  (cytosol)
   Genes: SCH60649.1 or SCG96338.1
Subsystem: beta-Alanine metabolism

1. 4-Nitrophenyl phosphate phosphohydrolase, EC 3.1.3.1, 3.1.3.2, 3.1.3.41
   4-Nitrophenyl phosphate + H2O => PNP + Phosphate  (cytosol)
   Genes: SCH66018.1
Subsystem: Aminobenzoate degradation

1. (R)-3-Hydroxytetradecanoly-[acyl-carrier-protein]:UDP-N-acetyl-glucosamine 3-O-(3-hydroxytetradecanoyl)transferase, EC 2.3.1.129
   UDP-N-acetylglucosamine + H+ + HMA => UDP-3-O-(beta-hydroxymyristoyl)-N-acetylglucosamine + ACP  (cytosol)
   Genes: SCH88560.1 or SCH58629.1 or SCH29779.1
Subsystem: Lipopolysaccharide biosynthesis

1. acyl-[acyl-carrier-protein] synthetase  (n-C10:0), EC 6.2.1.20
   Decanoate + ATP + ACP => PPi + AMP + H+ + Decanoyl-ACP  (cytosol)
   Genes: SCH88560.1 or SCH58629.1 or SCH29779.1
Subsystem: 9-decynoate biosynthesis

1. L-alanyl-gamma-glutamate epimerase, EC 5.1.1.-, 5.1.1.20
   L-alanine-D-glutamate <=> L-alanine-L-glutamate  (cytosol)
   Genes: SCH56610.1
Subsystem: muropeptide degradation

1. ATP:Sedoheptulose 7-phosphate 1-phosphotransferase, EC 2.7.1.11
   ATP + Sedoheptulose7-phosphate => ADP + H+ + Sedoheptulose 1,7-bisphosphate  (cytosol)
   Genes: SCH13539.1 or SCH82086.1
Subsystem: sedoheptulose bisphosphate bypass

1. Glycerol:NAD+ oxidoreductase, EC 1.1.1.-, 1.1.1.1, 1.1.1.21
   NAD + Glycerol => NADH + H+ + D-Glyceraldehyde  (cytosol)
2. D-Glyceraldehyde:NAD+ oxidoreductase, EC 1.2.1.3
   H2O + NAD + D-Glyceraldehyde => NADH + 2 H+ + Glycerate  (cytosol)
   Genes: SCH60649.1 or SCG96338.1
Subsystem: Glycerolipid metabolism

1. L-Phenylalanine:2-oxoglutarate aminotransferase, EC 2.6.1.1, 2.6.1.5, 2.6.1.57
   2-Oxoglutarate + L-Phenylalanine <=> L-Glutamate + Phenylpyruvate  (cytosol)
   Genes: SCH06401.1 or SCH48076.1 or SCH06401.1 or SCH26252.1 or SCH02715.1
Subsystem: Phenylalanine metabolism

1. thiamin phosphate synthase, EC 2.5.1.3
   (2R,5Z)-4-methyl-5-[2-(phosphonatooxy)ethylidene]-2,5-dihydro-1,3-thiazole-2-carboxylate + 2 H+ + 4-Amino-2-methyl-5-diphosphomethylpyrimidine => CO2 + PPi + Thiamine phosphate  (cytosol)
   Genes: SCH04449.1
Subsystem: thiamine diphosphate biosynthesis I (E. coli)

1. rxn43581_c0, EC 1.17.7.3
   Oxidized-flavodoxins + H2O + 1-Hydroxy-2-methyl-2-butenyl 4-diphosphate <=> Reduced-flavodoxins + 2 H+ + 2-C-methyl-D-erythritol2-4-cyclodiphosphate  (cytosol)
   Genes: SCH80729.1
Subsystem: methylerythritol phosphate pathway I

1. maltodextrin phosphorylase, EC 2.4.1.1
   Phosphate + Maltotetraose => Glucose-1-phosphate + Amylotriose  (cytosol)
   Genes: SCH88842.1 or SCH26761.1
Subsystem: glycogen degradation I

1. rxn02989
   2-Amino-3-carboxymuconate semialdehyde => Quinolinate + H2O  (cytosol)
Subsystem: Tryptophan metabolism

1. RXN-8243
   H2O2 + 2-Oxo-6-aminocaproate => 5-Aminopentanoate + H2O + CO2  (cytosol)
Subsystem: L-lysine degradation VII

1. UDP-N-acetyl-D-mannosamine:N-acetyl-beta-D-glucosaminyldiphosphoundecaprenol beta-1,4-N-acetylmannosaminyltransferase, EC 2.4.1.187
   UDP-N-acetyl-D-mannosamine + Undecaprenyl diphospho N-acetyl-glucosamine => N-Acetyl-beta-D-mannosaminyl-1,4-N-acetyl-D- glucosaminyldiphosphoundecaprenol + UDP  (cytosol)
Subsystem: poly(ribitol phosphate) wall teichoic acid biosynthesis I (B. subtilis)

1. UDP-N-acetyl-D-glucosamine:undecaprenyl-phosphate N-acetyl-D-glucosamine phosphotransferase, EC 2.7.8.33
   UDP-N-acetylglucosamine + Undecaprenylphosphate => UMP + Undecaprenyl diphospho N-acetyl-glucosamine  (cytosol)
Subsystem: enterobacterial common antigen biosynthesis

1. pyridoxal 5'-phosphate synthase (glutamine hydrolyzing), EC 4.3.3.6
   L-Glutamine + ribose-5-phosphate + Glyceraldehyde3-phosphate => 3 H2O + Phosphate + Pyridoxal phosphate + L-Glutamate + H+  (cytosol)
Subsystem: pyridoxal 5'-phosphate biosynthesis II

1. rxn45106_c0, EC 2.6.1.58
   Pyruvate + L-Histidine => L-Alanine  (cytosol)
Subsystem: L-histidine degradation V

1. phosphate:oxaloacetate carboxy-lyase (phosphorylating), EC 4.1.1.31
   Phosphate + Oxaloacetate => Phosphoenolpyruvate + H2CO3  (cytosol)
Subsystem: mixed acid fermentation

1. rxn47875_c0
   L-Cysteine => H+ + H2S + Dehydroalanine  (cytosol)
Subsystem: L-cysteine degradation II

1. S-sulfanylglutathione:oxygen oxidoreductase
   S-Sulfanylglutathione + O2 => (2S)-2-azaniumyl-5-{[(2R)-1-[(carboxylatomethyl)amino]-1-oxo-3-(sulfinatosulfanyl)propan-2-yl]amino}-5-oxopentanoate + H+  (cytosol)
2. rxn41401_c0
   H2O + (2S)-2-azaniumyl-5-{[(2R)-1-[(carboxylatomethyl)amino]-1-oxo-3-(sulfinatosulfanyl)propan-2-yl]amino}-5-oxopentanoate => GSH + Sulfite  (cytosol)
Subsystem: sulfide oxidation III (persulfide dioxygenase)

1. R08677, EC 1.13.11.18
   GSH + S => S-Sulfanylglutathione  (cytosol)
Subsystem: sulfur oxidation II (Fe+3-dependent)